Fatty acid metabolism - Streptococcus mutans UA159 (serotype c)
KEGG pathway smu01212
Organism: Streptococcus mutans UA159 (serotype c) (Prokaryotes > Bacteria > Bacilli > Streptococcus)
Projected from a reference pathway through KEGG orthologs, so not all of it need apply to this organism.
Class: Pathway map

Fatty acid biosynthesis, elongation (module M00083, complete in this genome)
(1) Acetyl-[acyl-carrier protein] + Malonyl-[acyl-carrier protein] => Acetoacetyl-[acp]. Acetyl-[acyl-carrier protein] + Malonyl-[acyl-carrier protein] <=> Acetoacetyl-[acp] + CO2 + Acyl-carrier protein (R04355, EC 2.3.1.179). Catalysed by 3-oxoacyl-[acyl-carrier-protein] synthase II: fabF (SMU_1739).
(2) Acetoacetyl-[acp] => (3R)-3-Hydroxybutanoyl-[acyl-carrier protein]. (3R)-3-Hydroxybutanoyl-[acyl-carrier protein] + NADP+ <=> Acetoacetyl-[acp] + NADPH + H+ (R04533, EC 1.1.1.100). Catalysed by 3-oxoacyl-[acyl-carrier protein] reductase: fabG (SMU_1740).
(3) (3R)-3-Hydroxybutanoyl-[acyl-carrier protein] => But-2-enoyl-[acyl-carrier protein]. (3R)-3-Hydroxybutanoyl-[acyl-carrier protein] <=> But-2-enoyl-[acyl-carrier protein] + H2O (R04428, EC 4.2.1.59). Catalysed by 3-hydroxyacyl-[acyl-carrier-protein] dehydratase: fabZ (SMU_1737).
(4) But-2-enoyl-[acyl-carrier protein] => Butyryl-[acp]. Butyryl-[acp] + NAD+ <=> But-2-enoyl-[acyl-carrier protein] + NADH + H+ (R04429, EC 1.3.1.9). Catalysed by enoyl-[acyl-carrier protein] reductase II: SMU_1742c.
(5) Butyryl-[acp] + Malonyl-[acyl-carrier protein] => 3-Oxohexanoyl-[acp]. Butyryl-[acp] + Malonyl-[acyl-carrier protein] <=> 3-Oxohexanoyl-[acp] + CO2 + Acyl-carrier protein (R04952, EC 2.3.1.179). Catalysed by 3-oxoacyl-[acyl-carrier-protein] synthase II: fabF.
(6) 3-Oxohexanoyl-[acp] => (3R)-3-Hydroxyhexanoyl-[acyl-carrier protein]. (3R)-3-Hydroxyhexanoyl-[acyl-carrier protein] + NADP+ <=> 3-Oxohexanoyl-[acp] + NADPH + H+ (R04953, EC 1.1.1.100). Catalysed by 3-oxoacyl-[acyl-carrier protein] reductase: fabG.
(7) (3R)-3-Hydroxyhexanoyl-[acyl-carrier protein] => trans-Hex-2-enoyl-[acp]. (3R)-3-Hydroxyhexanoyl-[acyl-carrier protein] <=> trans-Hex-2-enoyl-[acp] + H2O (R04954, EC 4.2.1.59). Catalysed by 3-hydroxyacyl-[acyl-carrier-protein] dehydratase: fabZ.
(8) trans-Hex-2-enoyl-[acp] => Hexanoyl-[acp]. Hexanoyl-[acp] + NAD+ <=> trans-Hex-2-enoyl-[acp] + NADH + H+ (R04955, EC 1.3.1.9). Catalysed by enoyl-[acyl-carrier protein] reductase II: SMU_1742c.
(9) Hexanoyl-[acp] + Malonyl-[acyl-carrier protein] => 3-Oxooctanoyl-[acp]. Hexanoyl-[acp] + Malonyl-[acyl-carrier protein] <=> 3-Oxooctanoyl-[acp] + CO2 + Acyl-carrier protein (R04957, EC 2.3.1.179). Catalysed by 3-oxoacyl-[acyl-carrier-protein] synthase II: fabF.
(10) 3-Oxooctanoyl-[acp] => (3R)-3-Hydroxyoctanoyl-[acyl-carrier protein]. (3R)-3-Hydroxyoctanoyl-[acyl-carrier protein] + NADP+ <=> 3-Oxooctanoyl-[acp] + NADPH + H+ (R04536, EC 1.1.1.100). Catalysed by 3-oxoacyl-[acyl-carrier protein] reductase: fabG.
(11) (3R)-3-Hydroxyoctanoyl-[acyl-carrier protein] => trans-Oct-2-enoyl-[acp]. (3R)-3-Hydroxyoctanoyl-[acyl-carrier protein] <=> trans-Oct-2-enoyl-[acp] + H2O (R04537, EC 4.2.1.59). Catalysed by 3-hydroxyacyl-[acyl-carrier-protein] dehydratase: fabZ.
(12) trans-Oct-2-enoyl-[acp] => Octanoyl-[acp]. Octanoyl-[acp] + NAD+ <=> trans-Oct-2-enoyl-[acp] + NADH + H+ (R04958, EC 1.3.1.9). Catalysed by enoyl-[acyl-carrier protein] reductase II: SMU_1742c.
(13) Octanoyl-[acp] + Malonyl-[acyl-carrier protein] => 3-Oxodecanoyl-[acp]. Octanoyl-[acp] + Malonyl-[acyl-carrier protein] <=> 3-Oxodecanoyl-[acp] + CO2 + Acyl-carrier protein (R04960, EC 2.3.1.179). Catalysed by 3-oxoacyl-[acyl-carrier-protein] synthase II: fabF.
(14) 3-Oxodecanoyl-[acp] => (3R)-3-Hydroxydecanoyl-[acyl-carrier protein]. (3R)-3-Hydroxydecanoyl-[acyl-carrier protein] + NADP+ <=> 3-Oxodecanoyl-[acp] + NADPH (R04534, EC 1.1.1.100). Catalysed by 3-oxoacyl-[acyl-carrier protein] reductase: fabG.
(15) (3R)-3-Hydroxydecanoyl-[acyl-carrier protein] => trans-Dec-2-enoyl-[acp]. (3R)-3-Hydroxydecanoyl-[acyl-carrier protein] <=> trans-Dec-2-enoyl-[acp] + H2O (R04535, EC 4.2.1.59). Catalysed by 3-hydroxyacyl-[acyl-carrier-protein] dehydratase: fabZ.
(16) trans-Dec-2-enoyl-[acp] => Decanoyl-[acp]. Decanoyl-[acp] + NAD+ <=> trans-Dec-2-enoyl-[acp] + NADH + H+ (R04961, EC 1.3.1.9). Catalysed by enoyl-[acyl-carrier protein] reductase II: SMU_1742c.
(17) Decanoyl-[acp] + Malonyl-[acyl-carrier protein] => 3-Oxododecanoyl-[acp]. Decanoyl-[acp] + Malonyl-[acyl-carrier protein] <=> 3-Oxododecanoyl-[acp] + CO2 + Acyl-carrier protein (R04963, EC 2.3.1.179). Catalysed by 3-oxoacyl-[acyl-carrier-protein] synthase II: fabF.
(18) 3-Oxododecanoyl-[acp] => (3R)-3-Hydroxydodecanoyl-[acyl-carrier protein]. (3R)-3-Hydroxydodecanoyl-[acyl-carrier protein] + NADP+ <=> 3-Oxododecanoyl-[acp] + NADPH + H+ (R04964, EC 1.1.1.100). Catalysed by 3-oxoacyl-[acyl-carrier protein] reductase: fabG.
(19) (3R)-3-Hydroxydodecanoyl-[acyl-carrier protein] => trans-Dodec-2-enoyl-[acp]. (3R)-3-Hydroxydodecanoyl-[acyl-carrier protein] <=> trans-Dodec-2-enoyl-[acp] + H2O (R04965, EC 4.2.1.59). Catalysed by 3-hydroxyacyl-[acyl-carrier-protein] dehydratase: fabZ.
(20) trans-Dodec-2-enoyl-[acp] => Dodecanoyl-[acyl-carrier protein]. Dodecanoyl-[acyl-carrier protein] + NAD+ <=> trans-Dodec-2-enoyl-[acp] + NADH + H+ (R04724, EC 1.3.1.9). Catalysed by enoyl-[acyl-carrier protein] reductase II: SMU_1742c.
(21) Dodecanoyl-[acyl-carrier protein] + Malonyl-[acyl-carrier protein] => 3-Oxotetradecanoyl-[acp]. Dodecanoyl-[acyl-carrier protein] + Malonyl-[acyl-carrier protein] <=> 3-Oxotetradecanoyl-[acp] + CO2 + Acyl-carrier protein (R04726, EC 2.3.1.179). Catalysed by 3-oxoacyl-[acyl-carrier-protein] synthase II: fabF.
(22) 3-Oxotetradecanoyl-[acp] => (3R)-3-Hydroxytetradecanoyl-[acyl-carrier protein]. (3R)-3-Hydroxytetradecanoyl-[acyl-carrier protein] + NADP+ <=> 3-Oxotetradecanoyl-[acp] + NADPH + H+ (R04566, EC 1.1.1.100). Catalysed by 3-oxoacyl-[acyl-carrier protein] reductase: fabG.
(23) (3R)-3-Hydroxytetradecanoyl-[acyl-carrier protein] => trans-Tetradec-2-enoyl-[acp]. (3R)-3-Hydroxytetradecanoyl-[acyl-carrier protein] <=> trans-Tetradec-2-enoyl-[acp] + H2O (R04568, EC 4.2.1.59). Catalysed by 3-hydroxyacyl-[acyl-carrier-protein] dehydratase: fabZ.
(24) trans-Tetradec-2-enoyl-[acp] => Tetradecanoyl-[acp]. Tetradecanoyl-[acp] + NAD+ <=> trans-Tetradec-2-enoyl-[acp] + NADH + H+ (R04966, EC 1.3.1.9). Catalysed by enoyl-[acyl-carrier protein] reductase II: SMU_1742c.
(25) Tetradecanoyl-[acp] + Malonyl-[acyl-carrier protein] => 3-Oxohexadecanoyl-[acp]. Tetradecanoyl-[acp] + Malonyl-[acyl-carrier protein] <=> 3-Oxohexadecanoyl-[acp] + CO2 + Acyl-carrier protein (R04968, EC 2.3.1.179). Catalysed by 3-oxoacyl-[acyl-carrier-protein] synthase II: fabF.
(26) 3-Oxohexadecanoyl-[acp] => (3R)-3-Hydroxypalmitoyl-[acyl-carrier protein]. (3R)-3-Hydroxypalmitoyl-[acyl-carrier protein] + NADP+ <=> 3-Oxohexadecanoyl-[acp] + NADPH + H+ (R04543, EC 1.1.1.100). Catalysed by 3-oxoacyl-[acyl-carrier protein] reductase: fabG.
(27) (3R)-3-Hydroxypalmitoyl-[acyl-carrier protein] => trans-Hexadec-2-enoyl-[acp]. (3R)-3-Hydroxypalmitoyl-[acyl-carrier protein] <=> trans-Hexadec-2-enoyl-[acp] + H2O (R04544, EC 4.2.1.59). Catalysed by 3-hydroxyacyl-[acyl-carrier-protein] dehydratase: fabZ.
(28) trans-Hexadec-2-enoyl-[acp] => Hexadecanoyl-[acp]. Hexadecanoyl-[acp] + NAD+ <=> trans-Hexadec-2-enoyl-[acp] + NADH + H+ (R04969, EC 1.3.1.9). Catalysed by enoyl-[acyl-carrier protein] reductase II: SMU_1742c.

Fatty acid biosynthesis, initiation (module M00082, complete in this genome)
(1) Acetyl-CoA => Malonyl-CoA. ATP + Acetyl-CoA + HCO3- <=> ADP + Orthophosphate + Malonyl-CoA (R00742, EC 6.4.1.2). Catalysed by acetyl-CoA carboxylase, biotin carboxylase subunit: accC (SMU_1736); acetyl-CoA carboxylase carboxyl transferase subunit alpha: accA (SMU_1734); acetyl-CoA carboxylase carboxyl transferase subunit beta: accD (SMU_1735); acetyl-CoA carboxylase biotin carboxyl carrier protein: bccP (SMU_1738).
(2) Malonyl-CoA => Malonyl-[acyl-carrier protein]. Malonyl-CoA + Acyl-carrier protein <=> CoA + Malonyl-[acyl-carrier protein] (R01626, EC 2.3.1.39). Catalysed by [acyl-carrier-protein] S-malonyltransferase: fabD (SMU_1741).
(3) From the substrate of step 1: Acetyl-CoA => Acetyl-[acyl-carrier protein]. Reaction R01624. No gene is listed for this step.
(4) Acetyl-[acyl-carrier protein] + Malonyl-[acyl-carrier protein] => Acetoacetyl-[acp]. Reaction R04355 (fabF), as in step 1 of module M00083.
* Alternative to steps 3-4: Acetyl-CoA + Malonyl-[acyl-carrier protein] => Acetoacetyl-[acp]. Acetyl-CoA + Malonyl-[acyl-carrier protein] <=> Acetoacetyl-[acp] + CoA + CO2 (R10707, EC 2.3.1.180). Catalysed by 3-oxoacyl-[acyl-carrier-protein] synthase III: fabH (SMU_1744).

Further reactions
* Hexadecanoyl-[acp] => 3-Oxostearoyl-[acp]. Hexadecanoyl-[acp] + Malonyl-[acyl-carrier protein] <=> 3-Oxostearoyl-[acp] + Acyl-carrier protein + CO2 (R07762, EC 2.3.1.179). Catalysed by 3-oxoacyl-[acyl-carrier-protein] synthase II: fabF.
* 3-Oxostearoyl-[acp] => (3R)-3-Hydroxyoctadecanoyl-[acyl-carrier protein]. 3-Oxostearoyl-[acp] + NADPH + H+ <=> (3R)-3-Hydroxyoctadecanoyl-[acyl-carrier protein] + NADP+ (R07763, EC 1.1.1.100). Catalysed by 3-oxoacyl-[acyl-carrier protein] reductase: fabG.
* (3R)-3-Hydroxyoctadecanoyl-[acyl-carrier protein] => (2E)-Octadecenoyl-[acp]. (3R)-3-Hydroxyoctadecanoyl-[acyl-carrier protein] <=> (2E)-Octadecenoyl-[acp] + H2O (R07764, EC 2.3.1.-, 4.2.1.-). Catalysed by 3-hydroxyacyl-[acyl-carrier-protein] dehydratase: fabZ.
* (2E)-Octadecenoyl-[acp] => Octadecanoyl-[acyl-carrier protein]. (2E)-Octadecenoyl-[acp] + NADH + H+ <=> Octadecanoyl-[acyl-carrier protein] + NAD+ (R07765, EC 1.3.1.9). Catalysed by enoyl-[acyl-carrier protein] reductase II: SMU_1742c.

Modules complete in this genome
* Fatty acid biosynthesis, initiation (M00082)
* Fatty acid biosynthesis, elongation (M00083)

Related pathways
* Citrate cycle (TCA cycle)
